Cardiolipin Biosynthesis CL(i-15:0/i-17:0/a-21:0/i-22:0) (PW550130)

Organism: Mus musculus
Category: Metabolic
Propagated by homology from PW478010

Summary
Cardiolipin (CL) is an important component of the inner mitochondrial membrane where it constitutes about 20% of the total lipid composition. It is essential for the optimal function of numerous enzymes that are involved in mitochondrial energy metabolism (Wikipedia). Cardiolipin biosynthesis occurs mainly in the mitochondria, but there also exists an alternative synthesis route for CDP-diacylglycerol that takes place in the endoplasmic reticulum. This second route may supplement this pathway. All membrane-localized enzymes are coloured dark green in the image. First, dihydroxyacetone phosphate (or glycerone phosphate) from glycolysis is used by the cytosolic enzyme glycerol-3-phosphate dehydrogenase [NAD(+)] to synthesize sn-glycerol 3-phosphate. Second, the mitochondrial outer membrane enzyme glycerol-3-phosphate acyltransferase esterifies an acyl-group to the sn-1 position of sn-glycerol 3-phosphate to form 1-acyl-sn-glycerol 3-phosphate (lysophosphatidic acid or LPA). Third, the enzyme 1-acyl-sn-glycerol-3-phosphate acyltransferase converts LPA into phosphatidic acid (PA or 1,2-diacyl-sn-glycerol 3-phosphate) by esterifying an acyl-group to the sn-2 position of the glycerol backbone. PA is then transferred to the inner mitochondrial membrane to continue cardiolipin synthesis. Fourth, magnesium-dependent phosphatidate cytidylyltransferase catalyzes the conversion of PA into CDP-diacylglycerol. Fifth, CDP-diacylglycerol--glycerol-3-phosphate 3-phosphatidyltransferase synthesizes phosphatidylglycerophosphate (PGP). Sixth, phosphatidylglycerophosphatase and protein-tyrosine phosphatase dephosphorylates PGP to form phosphatidylglycerol (PG). Last, cardiolipin synthase catalyzes the synthesis of cardiolipin by transferring a phosphatidyl group from a second CDP-diacylglycerol to PG. It requires a divalent metal cation cofactor.

Proteins
Glycerol-3-phosphate dehydrogenase [NAD(+)], cytoplasmic (Gpd1, P13707); Glycerol-3-phosphate dehydrogenase [NAD(+)], cytoplasmic (Gpd1, Q5DTS5); 1-Acyl-sn-glycerol-3-phosphate acyltransferase epsilon (Agpat5, Q9D1E8); 1-acyl-sn-glycerol-3-phosphate acyltransferase epsilon (Agpat5, Q8CGN6); Phosphatidate cytidylyltransferase 2 (Cds2, Q99L43); Phosphatidate cytidylyltransferase 2 (Cds2, Q6NSU1); CDP-diacylglycerol--glycerol-3-phosphate 3-phosphatidyltransferase, mitochondrial (Pgs1, Q8BHF7); CDP-diacylglycerol--glycerol-3-phosphate 3-phosphatidyltransferase, mitochondrial (Pgs1, Q8R4R7); Phosphatidylglycerophosphatase and protein-tyrosine phosphatase 1 (Ptpmt1, Q66GT5); Phosphatidylglycerophosphatase and protein-tyrosine phosphatase 1 (Ptpmt1, Q9D622); Glycerol-3-phosphate acyltransferase; Cardiolipin synthase

Genes in the diagram
Gpam, Crls1

Metabolites
CDP-DG(a-21:0/i-22:0); CDP-DG(i-15:0/i-17:0); Coenzyme A; Cytidine monophosphate; Cytidine triphosphate; Dihydroxyacetone phosphate; Glycerol 3-phosphate; Hydrogen Ion; Isoheptadecanoyl-CoA; Isopentadecanoyl-CoA; LysoPA(i-15:0/0:0); NAD; NADH; PA(i-15:0/i-17:0); PG(16:0/16:0); Phosphate; Pyrophosphate; Water

Reactions among these elements
1. Dihydroxyacetone phosphate + NADH => Glycerol 3-phosphate + NAD; enzyme: Glycerol-3-phosphate dehydrogenase [NAD(+)], cytoplasmic (Gpd1)
2. Isopentadecanoyl-CoA + Glycerol 3-phosphate => Coenzyme A + LysoPA(i-15:0/0:0); enzyme: Glycerol-3-phosphate acyltransferase